Lysine biosynthesis in [Clostridium] sp. 2789STDY5608884 (metagenomic species pangenome msp_0373)
Subsystem of Gut microbiome atlas model msp_0373, a genome-scale metabolic model of [Clostridium] sp. 2789STDY5608884 (metagenomic species pangenome msp_0373). It holds 13 reactions.
The model file names no subsystems; reactions are grouped by the subsystem or pathway that their identifiers have in BiGG, VMH, KEGG or MetaCyc, so a group may be only a fragment of its pathway.

reaction | equation | compartment | EC | gene rule | PMID
2-Hydroxybutane-1,2,4-tricarboxylate 2-oxoglutarate-lyase | H2O + Acetyl-CoA + 2-Oxoglutarate => CoA + H+ + Homocitrate | cytosol | 2.3.3.14, 4.1.3.21 | - | -
L-2-Aminoadipate:2-oxoglutarate aminotransferase | 2-Oxoglutarate + L-2-Aminoadipate <=> L-Glutamate + 2-Oxoadipate | cytosol | 2.6.1.39 | - | -
Acetyl-L,L-diaminopimelate aminotransferase | 2-Oxoglutarate + N-acetyl-LL-2,6-diaminopimelate <=> L-Glutamate + L-2-Acetamido-6-oxopimelate | cytosol | 2.6.1.- | - | -
N-Succinyl-L-2,6-diaminoheptanedioate:2-ocoglytarate | 2-Oxoglutarate + N-Succinyl-L-2,6-diaminopimelate <=> L-Glutamate + N-Succinyl-L-2-amino-6-oxopimelate | cytosol | 2.6.1.17 | - | -
Acetyl-CoA:L-2,3,4,5-tetrahydrodipicolinate N2-acetyltransferase | H2O + Acetyl-CoA + tetrahydrodipicolinate <=> CoA + L-2-Acetamido-6-oxopimelate | cytosol | 2.3.1.89 | - | -
N6-Acetyl-LL-2,6-diaminoheptanedioate amidohydrolase | H2O + N-acetyl-LL-2,6-diaminopimelate => Acetate + LL-2,6-Diaminopimelate | cytosol | 3.5.1.47 | - | -
LL-2,6-Diaminoheptanedioate 2-epimerase | LL-2,6-Diaminopimelate <=> meso-2,6-Diaminopimelate | cytosol | 5.1.1.7 | - | -
meso-2,6-Diaminoheptanedioate carboxy-lyase | H+ + meso-2,6-Diaminopimelate => CO2 + L-Lysine | cytosol | 4.1.1.20 | - | -
UDP-N-acetylmuramoyl-L-alanyl-D-glutamate:meso-2,6- | ATP + meso-2,6-Diaminopimelate + UDP-N-acetylmuramoyl-L-alanyl-D-glutamate => ADP + Phosphate + H+ + UDP-N-acetylmuramoyl-L-alanyl-D-gamma-glutamyl-meso-2-6-diaminopimelate | cytosol | 6.3.2.13 | - | -
UDP-N-acetylmuramoyl-L-alanyl-D-glutamyl-meso-2,6- | ATP + Ala-Ala + UDP-N-acetylmuramoyl-L-alanyl-D-gamma-glutamyl-meso-2-6-diaminopimelate => ADP + Phosphate + H+ + UDP-N-acetylmuramoyl-L-alanyl-D-glutamyl-6-carboxy-L-lysyl-D-alanyl- D-alanine | cytosol | 6.3.2.10, 6.3.2.15 | - | -
LL-2,6-diaminoheptanedioate:2-oxoglutarate aminotransferase | 2-Oxoglutarate + LL-2,6-Diaminopimelate => H2O + L-Glutamate + H+ + tetrahydrodipicolinate | cytosol | 2.6.1.83 | - | -
2,3,4,5-Tetrahydrodipicolinate:NAD+ oxidoreductase | NAD + tetrahydrodipicolinate <=> NADH + H+ + Dihydrodipicolinate | cytosol | 1.3.1.26 | - | -
2,3,4,5-Tetrahydrodipicolinate:NADP+ oxidoreductase | NADP + tetrahydrodipicolinate <=> NADPH + H+ + Dihydrodipicolinate | cytosol | 1.3.1.26 | - | -